A KEGG organism pathway
Organism: Streptomyces bingchenggensis (Prokaryotes > Bacteria > Actinomycetota > Streptomyces) (part 2 of 3)
Derived from the reference map by orthology, which does not show that the pathway is active here.

Reaction sequence 22
1) Chorismate <=> Prephenate (R01715, EC 5.4.99.5). Catalysed by chorismate mutase: aroH2 (SBI_07958); chorismate mutase: aroH1 (SBI_01092); chorismate mutase: aroH3 (SBI_08244).
2) Prephenate <=> Phenylpyruvate. Prephenate <=> Phenylpyruvate + H2O + CO2 (R01373, EC 4.2.1.51, 4.2.1.91). Catalysed by cyclohexadienyl dehydratase: SBI_02924; prephenate dehydratase: pheA (SBI_05288).
3) Phenylpyruvate <=> L-Phenylalanine. L-Phenylalanine + 2-Oxoglutarate <=> Phenylpyruvate + L-Glutamate (R00694, EC 2.6.1.1, 2.6.1.9). Catalysed by aspartate aminotransferase: SBI_00100, aspC1 (SBI_06157); histidinol-phosphate aminotransferase: hisC3, hisC1, SBI_08138, hisC2.

Reaction sequence 23 (genes listed for only part of it)
1) dTDP-4-oxo-6-deoxy-D-glucose <=> dTDP-3,4-dioxo-2,6-dideoxy-D-glucose. dTDP-4-oxo-6-deoxy-D-glucose <=> dTDP-3,4-dioxo-2,6-dideoxy-D-glucose + H2O (R05518, EC 4.2.1.159). Catalysed by dTDP-4-dehydro-6-deoxy-alpha-D-glucopyranose 2,3-dehydratase: SBI_01545, SBI_06874.
2) dTDP-3,4-dioxo-2,6-dideoxy-D-glucose <=> dTDP-4-oxo-2,6-dideoxy-D-allose. dTDP-3,4-dioxo-2,6-dideoxy-D-glucose + NADPH + H+ <=> dTDP-4-oxo-2,6-dideoxy-D-allose + NADP+ (R11051, EC 1.1.1.-). Catalysed by NDP-hexose C3-ketoreductase / dTDP-4-oxo-2-deoxy-alpha-D-pentos-2-ene 2,3-reductase: SBI_00412.
3) dTDP-4-oxo-2,6-dideoxy-D-allose <=> dTDP-3-methyl-4-oxo-2,6-dideoxy-D-glucose. Reaction R08933. No gene is listed for this step.
4) dTDP-3-methyl-4-oxo-2,6-dideoxy-D-glucose <=> dTDP-3-methyl-4-oxo-2,6-dideoxy-L-allose (R08934, EC 5.1.3.-). Catalysed by NDP-hexose 5-epimerase: SBI_06869.
5) dTDP-3-methyl-4-oxo-2,6-dideoxy-L-allose <=> dTDP-L-mycarose. Reaction R06436. No gene is listed for this step.

Reaction sequence 24 (genes listed for only part of it)
1) dTDP-4-oxo-6-deoxy-D-glucose <=> dTDP-3,4-dioxo-2,6-dideoxy-D-glucose. Reaction R05518 (SBI_01545, SBI_06874), as in step 1 of reaction sequence 23.
2) dTDP-3,4-dioxo-2,6-dideoxy-D-glucose <=> dTDP-4-oxo-2,6-dideoxy-D-glucose. dTDP-3,4-dioxo-2,6-dideoxy-D-glucose + NADPH + H+ <=> dTDP-4-oxo-2,6-dideoxy-D-glucose + NADP+ (R05526, EC 1.1.1.384). Catalysed by dTDP-3,4-didehydro-2,6-dideoxy-alpha-D-glucose 3-reductase: SBI_06875.
3) dTDP-4-oxo-2,6-dideoxy-D-glucose <=> dTDP-4-oxo-2,3,6-trideoxy-D-glucose. dTDP-4-oxo-2,6-dideoxy-D-glucose + Reduced ferredoxin + H+ <=> dTDP-4-oxo-2,3,6-trideoxy-D-glucose + H2O + Oxidized ferredoxin (R08930, EC 4.2.1.164). Catalysed by dTDP-4-dehydro-2,6-dideoxy-D-glucose 3-dehydratase: SBI_06871, nanG3 (SBI_08410).
4) dTDP-4-oxo-2,3,6-trideoxy-D-glucose <=> dTDP-4-amino-2,3,4,6-tetradeoxy-D-glucose. Reaction R08931. No gene is listed for this step.
5) dTDP-4-amino-2,3,4,6-tetradeoxy-D-glucose <=> dTDP-D-forosamine. Reaction R08932. No gene is listed for this step.

Reaction sequence 25 (genes listed for only part of it)
1) L-Glutamate + L-Cysteine => gamma-L-Glutamyl-L-cysteine. ATP + L-Glutamate + L-Cysteine <=> ADP + Orthophosphate + gamma-L-Glutamyl-L-cysteine (R00894, EC 6.3.2.2). Catalysed by glutamate---cysteine ligase: SBI_01718.
2) New starting compound: L-Histidine => Hercynine. L-Histidine + 3 S-Adenosyl-L-methionine + H+ <=> Hercynine + 3 S-Adenosyl-L-homocysteine (R01169, EC 2.1.1.44). Catalysed by L-histidine Nalpha-methyltransferase: SBI_01721, SBI_04408.
3) gamma-L-Glutamyl-L-cysteine + Hercynine => gamma-L-Glutamyl-S-(hercyn-2-yl)-L-cysteine S-oxide. Hercynine + gamma-L-Glutamyl-L-cysteine + Oxygen <=> gamma-L-Glutamyl-S-(hercyn-2-yl)-L-cysteine S-oxide + H2O (R11013, EC 1.14.99.50). Catalysed by gamma-glutamyl hercynylcysteine S-oxide synthase: SBI_01719.
4) gamma-L-Glutamyl-S-(hercyn-2-yl)-L-cysteine S-oxide => S-(Hercyn-2-yl)-L-cysteine S-oxide. gamma-L-Glutamyl-S-(hercyn-2-yl)-L-cysteine S-oxide + H2O <=> S-(Hercyn-2-yl)-L-cysteine S-oxide + L-Glutamate (R11021, EC 3.5.1.118). Catalysed by gamma-glutamyl hercynylcysteine S-oxide hydrolase: SBI_01720.
5) S-(Hercyn-2-yl)-L-cysteine S-oxide => Ergothioneine. Reaction R11023. No gene is listed for this step.

Reaction sequence 26 (genes listed for only part of it)
1) L-Aspartate 4-semialdehyde => 2-Amino-4,5-dihydroxy-6-oxo-7-(phosphooxy)heptanoate. 2-Amino-4,5-dihydroxy-6-oxo-7-(phosphooxy)heptanoate <=> Glycerone phosphate + L-Aspartate 4-semialdehyde (R10673, EC 4.1.2.56). Catalysed by 2-amino-4,5-dihydroxy-6-oxo-7-(phosphooxy)heptanoate synthase: SBI_01604.
2) 2-Amino-4,5-dihydroxy-6-oxo-7-(phosphooxy)heptanoate <=> 3-Amino-4-hydroxybenzoate. 2-Amino-4,5-dihydroxy-6-oxo-7-(phosphooxy)heptanoate <=> 3-Amino-4-hydroxybenzoate + Orthophosphate + 2 H2O (R10469, EC 4.1.99.20). Catalysed by 3-amino-4-hydroxybenzoic acid synthase: SBI_01605.
3) 3-Amino-4-hydroxybenzoate <=> Grixazone B. Reaction R10720. No gene is listed for this step.

Further reactions
3-Oxo-OPC8-CoA <=> OPC6-CoA. OPC6-CoA + Acetyl-CoA <=> CoA + 3-Oxo-OPC8-CoA (R07891, EC 2.3.1.16). Catalysed by acetyl-CoA acyltransferase: SBI_01735, SBI_07561, SBI_09838, SBI_03090, SBI_05536, SBI_08650.
3-Oxo-OPC6-CoA <=> OPC4-CoA. OPC4-CoA + Acetyl-CoA <=> CoA + 3-Oxo-OPC6-CoA (R07895, EC 2.3.1.16). Catalysed by acetyl-CoA acyltransferase: SBI_01735, SBI_07561, SBI_09838, SBI_03090, SBI_05536, SBI_08650.
3-Oxo-OPC4-CoA <=> (+)-7-Isojasmonic acid CoA. (+)-7-Isojasmonic acid CoA + Acetyl-CoA <=> CoA + 3-Oxo-OPC4-CoA (R07899, EC 2.3.1.16). Catalysed by acetyl-CoA acyltransferase: SBI_01735, SBI_07561, SBI_09838, SBI_03090, SBI_05536, SBI_08650.
Geranylgeranyl diphosphate <=> Prephytoene diphosphate. 2 Geranylgeranyl diphosphate <=> Diphosphate + Prephytoene diphosphate (R02065, EC 2.5.1.32). Catalysed by 15-cis-phytoene synthase: SBI_01621, hopD (SBI_02589).
Prephytoene diphosphate <=> 15-cis-Phytoene. Prephytoene diphosphate <=> Diphosphate + 15-cis-Phytoene (R04218, EC 2.5.1.32). Catalysed by 15-cis-phytoene synthase: SBI_01621, hopD.
Acetyl-CoA <=> Acetoacetyl-CoA. 2 Acetyl-CoA <=> CoA + Acetoacetyl-CoA (R00238, EC 2.3.1.16, 2.3.1.9). Catalysed by acetyl-CoA C-acetyltransferase: SBI_01085, SBI_01735, SBI_02643, SBI_03753, SBI_04550, SBI_07561, SBI_09838; acetyl-CoA acyltransferase: SBI_01735, SBI_07561, SBI_09838, SBI_03090, SBI_05536, SBI_08650.
trans-Anhydromevalonate 5-phosphate <=> Isopentenyl phosphate. trans-Anhydromevalonate 5-phosphate <=> Isopentenyl phosphate + CO2 (R12895, EC 4.1.1.126). Catalysed by flavin prenyltransferase: ubiD.
Chorismate <=> 2-Amino-2-deoxyisochorismate. 2-Amino-2-deoxyisochorismate + L-Glutamate <=> Chorismate + L-Glutamine (R08956, EC 2.6.1.86). Catalysed by 2-amino-4-deoxychorismate synthase: SBI_07844.
5-Methylphenazine-1-carboxylate <=> Pyocyanine. 5-Methylphenazine-1-carboxylate + NADH + Oxygen <=> Pyocyanine + NAD+ + CO2 + H2O (R11346, EC 1.14.13.218). Catalysed by 5-methylphenazine-1-carboxylate 1-monooxygenase: SBI_01059.
2-Phosphoglycolate <=> Glycolate. 2-Phosphoglycolate + H2O <=> Glycolate + Orthophosphate (R01334, EC 3.1.3.18). Catalysed by phosphoglycolate phosphatase: SBI_00348, SBI_04919, SBI_05081, SBI_05456.
Glycolate + Oxygen <=> Glyoxylate + Hydrogen peroxide (R00475, EC 1.1.3.15). Catalysed by glycolate dehydrogenase FAD-linked subunit: SBI_06655.
Hydrogen peroxide <=> Oxygen. 2 Hydrogen peroxide <=> Oxygen + 2 H2O (R00009, EC 1.11.1.6). Catalysed by catalase: SBI_02780.
Glyoxylate + L-Glutamate <=> 2-Oxoglutarate + Glycine. Glycine + 2-Oxoglutarate <=> Glyoxylate + L-Glutamate (R00372, EC 2.6.1.-). Catalysed by 2-aminoadipate transaminase: SBI_06343.
Glycine <=> L-Serine. 5,10-Methylenetetrahydrofolate + Glycine + H2O <=> Tetrahydrofolate + L-Serine (R00945, EC 2.1.2.1). Catalysed by glycine hydroxymethyltransferase: SBI_01554, glyA (SBI_03616), SBI_03786, glyA (SBI_04724).
Hydroxypyruvate <=> D-Glycerate. D-Glycerate + NAD+ <=> Hydroxypyruvate + NADH + H+ (R01388, EC 1.1.1.26). Catalysed by glyoxylate reductase: SBI_05194.
Glycine <=> Ammonia. Glycine + Tetrahydrofolate + NAD+ <=> 5,10-Methylenetetrahydrofolate + Ammonia + CO2 + NADH + H+ (R01221, EC 1.4.1.27). Catalysed by glycine cleavage system P protein (glycine dehydrogenase): SBI_08743; dihydrolipoyl dehydrogenase: lpdA1 (SBI_03053), lpdA2 (SBI_07790), lpdA3 (SBI_09038); glycine cleavage system T protein (aminomethyltransferase): gcvT (SBI_03614); glycine cleavage system H protein: gcvH (SBI_03615).
L-Proline <=> L-Prolyl-[pcp]. L-Proline + Peptidyl-carrier protein + ATP <=> L-Prolyl-[pcp] + AMP + Diphosphate (R06746, EC 6.2.1.53). Catalysed by L-proline---[L-prolyl-carrier protein] ligase: SBI_07708.
L-Prolyl-[pcp] <=> Pyrrole-2-carbonyl-[pcp]. L-Prolyl-[pcp] + 2 Electron-transferring flavoprotein <=> Pyrrole-2-carbonyl-[pcp] + 2 Reduced electron-transferring flavoprotein (R06747, EC 1.3.8.14). Catalysed by L-prolyl-PCP dehydrogenase: fadE30 (SBI_07709).
1,4-Dihydroxy-2-naphthoate + all-trans-Polyprenyl diphosphate <=> Demethylmenaquinol. all-trans-Polyprenyl diphosphate + 1,4-Dihydroxy-2-naphthoate <=> Demethylmenaquinol + Diphosphate + CO2 (R10757, EC 2.5.1.74). Catalysed by 1,4-dihydroxy-2-naphthoate polyprenyltransferase: SBI_00217.
Demethylmenaquinol <=> Menaquinol. Demethylmenaquinol + S-Adenosyl-L-methionine <=> Menaquinol + S-Adenosyl-L-homocysteine (R09736, EC 2.1.1.163). Catalysed by demethylmenaquinone methyltransferase / 2-methoxy-6-polyprenyl-1,4-benzoquinol methylase: ubiE.
Pretetramid <=> 6-Methylpretetramide. S-Adenosyl-L-methionine + Pretetramid <=> S-Adenosyl-L-homocysteine + 6-Methylpretetramide (R09189, EC 2.1.1.-). Catalysed by C-methyltransferase: SBI_02773.
6-Methylpretetramide <=> 4-Hydroxy-6-methylpretetramide. 6-Methylpretetramide + NADPH + Oxygen + H+ <=> 4-Hydroxy-6-methylpretetramide + NADP+ + H2O (R05463, EC 1.14.13.232). Catalysed by 6-methylpretetramide 4-monooxygenase: SBI_06856.
4-Hydroxy-6-methylpretetramide <=> 4-Keto-anhydrotetracycline. 4-Hydroxy-6-methylpretetramide + NADPH + Oxygen + H+ <=> 4-Keto-anhydrotetracycline + NADP+ + H2O (R05462, EC 1.14.13.233). Catalysed by 6-methylpretetramide 4-monooxygenase / 4-hydroxy-6-methylpretetramide 12a-monooxygenase: SBI_06866.
3,4-Dihydroxy-L-phenylalanine <=> 4,5-seco-Dopa. 3,4-Dihydroxy-L-phenylalanine + Oxygen <=> 4,5-seco-Dopa (R08836, EC 1.13.11.-). Catalysed by 4,5-DOPA dioxygenase extradiol: SBI_06468.
D-Fructose 6-phosphate <=> D-Mannose 6-phosphate. D-Mannose 6-phosphate <=> D-Fructose 6-phosphate (R00772, EC 5.3.1.8). Catalysed by mannose-6-phosphate isomerase: SBI_04455, SBI_05846.
D-Mannose 6-phosphate <=> D-Mannose 1-phosphate (R01818, EC 5.4.2.8). Catalysed by phosphomannomutase: manB (SBI_04458), SBI_04619; mannose-1-phosphate guanylyltransferase / phosphomannomutase: SBI_08733.
D-Mannose 1-phosphate <=> GDP-mannose. GTP + D-Mannose 1-phosphate <=> Diphosphate + GDP-mannose (R00885, EC 2.7.7.13). Catalysed by mannose-1-phosphate guanylyltransferase: SBI_04494; mannose-1-phosphate guanylyltransferase / phosphomannomutase: SBI_08733.
L-Galactose <=> L-Galactono-1,4-lactone. L-Galactose + NAD+ <=> L-Galactono-1,4-lactone + NADH + H+ (R07675, EC 1.1.1.122). Catalysed by D-threo-aldose 1-dehydrogenase: SBI_01306, SBI_06937, SBI_08230, SBI_08460, SBI_08639, SBI_09933.
Isopenicillin N <=> Penicillin N (R04147, EC 5.1.1.17). Catalysed by isopenicillin-N epimerase: SBI_00921.
Anthranilate <=> Anthraniloyl-CoA. ATP + Anthranilate + CoA <=> AMP + Diphosphate + Anthraniloyl-CoA (R00982, EC 6.2.1.32). Catalysed by 2-aminobenzoate-CoA ligase: SBI_03204.
Anthraniloyl-CoA <=> 2-Methylquinolin-4-ol. Anthraniloyl-CoA + 2 Malonyl-CoA <=> 2-Methylquinolin-4-ol + 3 CO2 + 3 CoA (R12049, EC 2.3.1.-). Catalysed by acyl carrier protein: SBI_00712, SBI_00981, SBI_01607, SBI_01947, SBI_03114, SBI_03119, SBI_06742, SBI_06756, SBI_06797, SBI_07190, acpP (SBI_07452), SBI_07646, acpP (SBI_07648).
Indoleglycerol phosphate <=> Indole. Indoleglycerol phosphate <=> Indole + D-Glyceraldehyde 3-phosphate (R02340, EC 4.2.1.20). Catalysed by tryptophan synthase alpha chain: trpA; tryptophan synthase beta chain: trpB.
L-Methionine <=> S-Adenosyl-L-methionine. Orthophosphate + Diphosphate + S-Adenosyl-L-methionine <=> ATP + L-Methionine + H2O (R00177, EC 2.5.1.6). Catalysed by S-adenosylmethionine synthetase: SBI_02354, SBI_06792.
L-4-Hydroxyphenylglycine + L-Arginine + L-Serine <=> Nocardicin G. 5 ATP + 3 L-4-Hydroxyphenylglycine + L-Arginine + L-Serine + H2O <=> 5 AMP + 5 Diphosphate + Nocardicin G + L-4-Hydroxyphenylglycyl-L-arginine (R10880). Catalysed by MbtH protein: SBI_00622, SBI_01363, SBI_06798.
O-Phospho-L-serine <=> N-[(2S)-2-Amino-2-carboxyethyl]-L-glutamate. O-Phospho-L-serine + L-Glutamate <=> N-[(2S)-2-Amino-2-carboxyethyl]-L-glutamate + Orthophosphate (R11705, EC 2.5.1.140). Catalysed by N-(2-amino-2-carboxyethyl)-L-glutamate synthase: cysM1 (SBI_01118), SBI_06058, cysM4 (SBI_06801).
L-Tryptophan <=> Tryptamine. L-Tryptophan <=> Tryptamine + CO2 (R00685, EC 4.1.1.105, 4.1.1.28). Catalysed by aromatic-L-amino-acid/L-tryptophan decarboxylase: SBI_08556.
L-Aspartate <=> (2S)-2-Nitrobutanedioate. L-Aspartate + 3 NADPH + 3 H+ + 3 Oxygen <=> (2S)-2-Nitrobutanedioate + 3 NADP+ + 4 H2O (R12907, EC 1.14.13.248). Catalysed by L-aspartate N-monooxygenase (nitrosuccinate-forming): SBI_03173, SBI_07518.
(2S)-2-Nitrobutanedioate <=> Nitrite. (2S)-2-Nitrobutanedioate <=> Fumarate + Nitrite (R12947, EC 4.3.99.5). Catalysed by nitrosuccinate lyase: SBI_03174.
2-Hydroxy-5-methyl-1-naphthoate <=> 2,7-Dihydroxy-5-methyl-1-naphthoate. 2-Hydroxy-5-methyl-1-naphthoate + 2 Reduced ferredoxin + 2 H+ + Oxygen <=> 2,7-Dihydroxy-5-methyl-1-naphthoate + 2 Oxidized ferredoxin + H2O (R10796, EC 1.14.15.31). Catalysed by 2-hydroxy-5-methyl-1-naphthoate 7-hydroxylase: cyp20 (SBI_01881), cyp35 (SBI_07324), cyp38 (SBI_07588).
(S)-beta-Tyrosyl-[pcp] <=> (S)-3-Chloro-beta-tyrosyl-[pcp]. (S)-beta-Tyrosyl-[pcp] + FADH2 + Cl- + Oxygen + H+ <=> (S)-3-Chloro-beta-tyrosyl-[pcp] + FAD + 2 H2O (R11368, EC 1.14.19.-). Catalysed by FAD-dependent halogenase: SBI_00676.
(R)-2-Aza-beta-tyrosyl-[pcp] <=> (R)-2-Aza-3-chloro-beta-tyrosyl-[pcp]. (R)-2-Aza-beta-tyrosyl-[pcp] + FADH2 + Cl- + Oxygen + H+ <=> (R)-2-Aza-3-chloro-beta-tyrosyl-[pcp] + FAD + 2 H2O (R11393, EC 1.14.19.-). Catalysed by FAD-dependent halogenase: SBI_00676.
Fe-coproporphyrin III <=> Heme. Fe-coproporphyrin III + 2 Hydrogen peroxide <=> Heme + 2 CO2 + 4 H2O (R11522, EC 1.3.98.5). Catalysed by hydrogen peroxide-dependent heme synthase: SBI_03081.
L-Arogenate <=> L-Phenylalanine. L-Arogenate <=> L-Phenylalanine + H2O + CO2 (R00691, EC 4.2.1.51, 4.2.1.91). Catalysed by cyclohexadienyl dehydratase: SBI_02924; prephenate dehydratase: pheA.
L-Lysine <=> Cadaverine. L-Lysine <=> Cadaverine + CO2 (R00462, EC 4.1.1.18). Catalysed by lysine decarboxylase: SBI_06456.
Cadaverine => N-Hydroxycadaverine. Cadaverine + FADH2 + Oxygen <=> N-Hydroxycadaverine + FAD + H2O (R13598, EC 1.14.13.-). Catalysed by putrescine/cadaverine/1,3-diaminopropane N-hydroxylase: SBI_06455, SBI_07967.
N-Hydroxycadaverine => N1-Hydroxy-N1-succinylcadaverine. N-Hydroxycadaverine + Succinyl-CoA <=> N1-Hydroxy-N1-succinylcadaverine + CoA (R13599, EC 2.3.1.-). Catalysed by hydroxycadaverine acyltransferase: SBI_06454.
trans,trans-Farnesyl diphosphate <=> di-trans,poly-cis-Undecaprenyl diphosphate. trans,trans-Farnesyl diphosphate + 8 Isopentenyl diphosphate <=> di-trans,poly-cis-Undecaprenyl diphosphate + 8 Diphosphate (R06447, EC 2.5.1.31). Catalysed by undecaprenyl diphosphate synthase: SBI_07231.
trans,trans-Farnesyl diphosphate <=> (1E,4S,5E,7R)-Germacra-1(10),5-dien-11-ol. trans,trans-Farnesyl diphosphate + H2O <=> (1E,4S,5E,7R)-Germacra-1(10),5-dien-11-ol + Diphosphate (R07647, EC 4.2.3.22). Catalysed by germacradienol/geosmin synthase: SBI_02068.
(1E,4S,5E,7R)-Germacra-1(10),5-dien-11-ol <=> Geosmin. (1E,4S,5E,7R)-Germacra-1(10),5-dien-11-ol + H2O <=> Geosmin + Acetone (R09487, EC 4.1.99.16). Catalysed by germacradienol/geosmin synthase: SBI_02068.
Acyl-carrier protein + Malonyl-CoA <=> Malonyl-[acyl-carrier protein]. Malonyl-CoA + Acyl-carrier protein <=> CoA + Malonyl-[acyl-carrier protein] (R01626, EC 2.3.1.39). Catalysed by [acyl-carrier-protein] S-malonyltransferase: SBI_02594, SBI_06443, SBI_06755, SBI_07454.
Ultra-long-chain mono-unsaturated trans-2-enoyl-[acyl-carrier protein] <=> Ultra-long-chain mono-unsaturated acyl-[acyl-carrier protein]. Ultra-long-chain mono-unsaturated acyl-[acyl-carrier protein] + NAD+ <=> Ultra-long-chain mono-unsaturated trans-2-enoyl-[acyl-carrier protein] + NADH + H+ (R13269, EC 1.3.1.118). Catalysed by meromycolic acid enoyl-[acyl-carrier protein] reductase: SBI_08182.
Ultra-long-chain di-unsaturated trans-2-enoyl-[acyl-carrier protein] <=> Ultra-long-chain di-unsaturated acyl-[acyl-carrier protein]. Ultra-long-chain di-unsaturated acyl-[acyl-carrier protein] + NAD+ <=> Ultra-long-chain di-unsaturated trans-2-enoyl-[acyl-carrier protein] + NADH + H+ (R13273, EC 1.3.1.118). Catalysed by meromycolic acid enoyl-[acyl-carrier protein] reductase: SBI_08182.
Malonyl-CoA <=> 3,5-Dihydroxyphenylacetyl-CoA. 4 Malonyl-CoA <=> 3,5-Dihydroxyphenylacetyl-CoA + 3 CoA + 4 CO2 + H2O (R06625, EC 2.3.1.246). Catalysed by 3,5-dihydroxyphenylacetyl-CoA synthase: SBI_03177.
Propanoyl-CoA + Malonyl-CoA <=> 3,5,7,9,11,13,15,17,19-Nonaoxo-henicosanoyl-[acp]. Propanoyl-CoA + 9 Malonyl-CoA + Acyl-carrier protein <=> 3,5,7,9,11,13,15,17,19-Nonaoxo-henicosanoyl-[acp] + 9 CO2 + 9 CoA (R06644, EC 2.3.1.-). Catalysed by minimal PKS ketosynthase (KS/KS alpha): SBI_06844; minimal PKS chain-length factor (CLF/KS beta): SBI_06845; minimal PKS acyl carrier protein: SBI_06846.
7,9,12-Decaketide intermediate 4 <=> 7,9,12-Decaketide intermediate 5. 7,9,12-Decaketide intermediate 4 + NADPH + H+ <=> 7,9,12-Decaketide intermediate 5 + NADP+ (R09264, EC 1.1.1.-). Catalysed by ketoreductase: SBI_06852.
7,9,12-Decaketide intermediate 6 <=> 12-Deoxyaklanonic acid (R09326). Catalysed by cyclase: SBI_06843.
Acetyl-CoA <=> Malonyl-CoA. ATP + Acetyl-CoA + HCO3- <=> ADP + Orthophosphate + Malonyl-CoA (R00742, EC 6.4.1.2). Catalysed by acetyl-CoA carboxylase, biotin carboxylase subunit: SBI_02770; acetyl-CoA carboxylase biotin carboxyl carrier protein: SBI_02769; acetyl-CoA/propionyl-CoA/long-chain acyl-CoA carboxylase, biotin carboxylase, biotin carboxyl carrier protein: SBI_04611, SBI_06761.
Acetaldehyde <=> Acetate. Acetaldehyde + NAD+ + H2O <=> Acetate + NADH + H+ (R00710, EC 1.2.1.3). Catalysed by aldehyde dehydrogenase (NAD+): SBI_04639, SBI_05901, SBI_07593, SBI_08648.
Acetate <=> Acetyl-CoA. ATP + Acetate + CoA <=> AMP + Diphosphate + Acetyl-CoA (R00235, EC 6.2.1.1). Catalysed by acetyl-CoA synthetase: SBI_00994, SBI_02959, SBI_05828.
Propanoyl-CoA + Acetyl-CoA <=> 2-Methylacetoacetyl-CoA. Propanoyl-CoA + Acetyl-CoA <=> CoA + 2-Methylacetoacetyl-CoA (R00927, EC 2.3.1.16). Catalysed by acetyl-CoA acyltransferase: SBI_01735, SBI_07561, SBI_09838, SBI_03090, SBI_05536, SBI_08650.
cis-beta-D-Glucosyl-2-hydroxycinnamate <=> cis-2-Hydroxycinnamate. cis-beta-D-Glucosyl-2-hydroxycinnamate + H2O <=> cis-2-Hydroxycinnamate + D-Glucose (R04998, EC 3.2.1.21). Catalysed by beta-glucosidase: SBI_00278, SBI_03425, SBI_07447, SBI_08860, SBI_09785, SBI_09920, SBI_09979; beta-glucosidase: bga3 (SBI_00586), bga12 (SBI_06890), bga15 (SBI_09376).
Acetaldehyde <=> Acetate. Acetaldehyde + NADP+ + H2O <=> Acetate + NADPH + H+ (R00711, EC 1.2.1.-). Catalysed by aldehyde dehydrogenase: SBI_02310.
Malonyl-CoA <=> Dodecanoyl-[acyl-carrier protein]. Malonyl-CoA + Acetyl-CoA <=> Dodecanoyl-[acyl-carrier protein] (R11671). Catalysed by 3-oxoacyl-[acyl-carrier protein] reductase: SBI_00065, milF (SBI_00731), SBI_00751, SBI_01737, SBI_02598, SBI_02687, SBI_03348, fabG (SBI_03909), SBI_06472, SBI_06758, SBI_06794, SBI_07061, SBI_08158, SBI_08181, SBI_08600, SBI_08766, SBI_09144, SBI_09460, SBI_09697; [acyl-carrier-protein] S-malonyltransferase: SBI_02594, SBI_06443, SBI_06755, SBI_07454; dodecanoy-ACP synthase: SBI_01948.
L-Aspartate <=> Oxaloacetate. L-Aspartate + 2-Oxoglutarate <=> Oxaloacetate + L-Glutamate (R00355, EC 2.6.1.1). Catalysed by aspartate aminotransferase: SBI_00100, aspC1.
Phosphoenolpyruvate + Glycerone <=> Pyruvate + Glycerone phosphate (R01012, EC 2.7.1.121). Catalysed by phosphoenolpyruvate---glycerone phosphotransferase subunit DhaK: SBI_01109.
Glycerone phosphate <=> sn-Glycerol 1-phosphate. sn-Glycerol 1-phosphate + NAD+ <=> Glycerone phosphate + NADH + H+ (R05679, EC 1.1.1.261). Catalysed by glycerol-1-phosphate dehydrogenase [NAD(P)+]: SBI_02618.
Glycerone phosphate <=> sn-Glycerol 1-phosphate. sn-Glycerol 1-phosphate + NADP+ <=> Glycerone phosphate + NADPH + H+ (R05680, EC 1.1.1.261). Catalysed by glycerol-1-phosphate dehydrogenase [NAD(P)+]: SBI_02618.
Pyruvate <=> Phosphoenolpyruvate. ATP + Pyruvate <=> ADP + Phosphoenolpyruvate (R00200, EC 2.7.1.40). Catalysed by pyruvate kinase: pykA1 (SBI_03734), pykA2 (SBI_07970).
Pyruvate <=> Acetyl-CoA. Pyruvate + CoA + NAD+ <=> Acetyl-CoA + CO2 + NADH + H+ (R00209, EC 1.2.1.104). Catalysed by pyruvate dehydrogenase E1 component: aceE (SBI_07474), aceE1 (SBI_07787); dihydrolipoyl dehydrogenase: lpdA1, lpdA2, lpdA3; pyruvate dehydrogenase E2 component (dihydrolipoyllysine-residue acetyltransferase): sucB (SBI_07789).
Pyruvate <=> Acetyl-CoA. 2 Reduced ferredoxin + Acetyl-CoA + CO2 + 2 H+ <=> 2 Oxidized ferredoxin + Pyruvate + CoA (R01196, EC 1.2.7.11). Catalysed by 2-oxoglutarate/2-oxoacid ferredoxin oxidoreductase subunit alpha: SBI_06127; 2-oxoglutarate/2-oxoacid ferredoxin oxidoreductase subunit beta: SBI_06126.
Oxaloacetate <=> Phosphoenolpyruvate. GTP + Oxaloacetate <=> GDP + Phosphoenolpyruvate + CO2 (R00431, EC 4.1.1.32). Catalysed by phosphoenolpyruvate carboxykinase (GTP): SBI_04261.
Oxaloacetate <=> Phosphoenolpyruvate. ITP + Oxaloacetate <=> IDP + Phosphoenolpyruvate + CO2 (R00726, EC 4.1.1.32). Catalysed by phosphoenolpyruvate carboxykinase (GTP): SBI_04261.
4-Coumarate <=> 4-Hydroxystyrene. 4-Coumarate <=> 4-Hydroxystyrene + CO2 (R02952, EC 4.1.1.102). Catalysed by flavin prenyltransferase: ubiD.
Sinapyl alcohol <=> Syringyl lignin (R03919, EC 1.11.1.21). Catalysed by catalase-peroxidase: SBI_01968.
3,4-Dihydroxy-L-phenylalanine <=> Dopamine. 3,4-Dihydroxy-L-phenylalanine <=> Dopamine + CO2 (R02080, EC 4.1.1.28). Catalysed by aromatic-L-amino-acid/L-tryptophan decarboxylase: SBI_08556.
Dopamine <=> 3,4-Dihydroxyphenylacetaldehyde. Dopamine + H2O + Oxygen <=> 3,4-Dihydroxyphenylacetaldehyde + Ammonia + Hydrogen peroxide (R04300, EC 1.4.3.21). Catalysed by primary-amine oxidase: tynA (SBI_01422), SBI_03047.
3-(4-Hydroxyphenyl)pyruvate <=> (S)-4-Hydroxymandelate. 3-(4-Hydroxyphenyl)pyruvate + Oxygen <=> (S)-4-Hydroxymandelate + CO2 (R06632, EC 1.13.11.46). Catalysed by 4-hydroxymandelate synthase: SBI_01126.
(S)-4-Hydroxymandelate <=> 4-Hydroxyphenylglyoxylate. (S)-4-Hydroxymandelate + Oxygen <=> 4-Hydroxyphenylglyoxylate + Hydrogen peroxide (R06633, EC 1.1.3.46). Catalysed by 4-hydroxymandelate oxidase: SBI_01125, SBI_04778.
4-Hydroxyphenylglyoxylate <=> L-4-Hydroxyphenylglycine. 4-Hydroxyphenylglyoxylate + L-Tyrosine <=> L-4-Hydroxyphenylglycine + 3-(4-Hydroxyphenyl)pyruvate (R06626, EC 2.6.1.103). Catalysed by (S)-3,5-dihydroxyphenylglycine transaminase: SBI_01124.
L-Tyrosine <=> 3-(4-Hydroxyphenyl)pyruvate. L-Tyrosine + 2-Oxoglutarate <=> 3-(4-Hydroxyphenyl)pyruvate + L-Glutamate (R00734, EC 2.6.1.1, 2.6.1.9). Catalysed by aspartate aminotransferase: SBI_00100, aspC1; histidinol-phosphate aminotransferase: hisC3, hisC1, SBI_08138, hisC2.
L-Tyrosine <=> Tyramine. L-Tyrosine <=> Tyramine + CO2 (R00736, EC 4.1.1.28). Catalysed by aromatic-L-amino-acid/L-tryptophan decarboxylase: SBI_08556.
Coniferyl alcohol <=> Guaiacyl lignin (R02596, EC 1.11.1.21). Catalysed by catalase-peroxidase: SBI_01968.
4-Coumaryl alcohol <=> p-Hydroxyphenyl lignin (R04007, EC 1.11.1.21). Catalysed by catalase-peroxidase: SBI_01968.
Isopentenyl diphosphate + Geranyl diphosphate <=> 2-cis,6-trans-Farnesyl diphosphate. Geranyl diphosphate + Isopentenyl diphosphate <=> 2-cis,6-trans-Farnesyl diphosphate + Diphosphate (R08528, EC 2.5.1.68). Catalysed by short-chain Z-isoprenyl diphosphate synthase: SBI_04188.
Dimethylallyl diphosphate <=> tRNA containing 6-isopentenyladenosine. Dimethylallyl diphosphate + tRNA adenine <=> Diphosphate + tRNA containing 6-isopentenyladenosine (R01122, EC 2.5.1.75). Catalysed by tRNA dimethylallyltransferase: miaA (SBI_03323).
Dimethylallyl diphosphate <=> 1-Hydroxy-2-methyl-2-butenyl 4-diphosphate. Dimethylallyl diphosphate + 2 Oxidized ferredoxin + H2O <=> 1-Hydroxy-2-methyl-2-butenyl 4-diphosphate + 2 Reduced ferredoxin + 2 H+ (R08210, EC 1.17.7.4). Catalysed by 4-hydroxy-3-methylbut-2-en-1-yl diphosphate reductase: ispH.
Chorismate <=> 3-[(1-Carboxyvinyl)oxy]benzoate. Chorismate <=> 3-[(1-Carboxyvinyl)oxy]benzoate + H2O (R10666, EC 4.2.1.151). Catalysed by chorismate dehydratase: SBI_06090.
3-[(1-Carboxyvinyl)oxy]benzoate <=> 6-Amino-6-deoxyfutalosine. S-Adenosyl-L-methionine + 3-[(1-Carboxyvinyl)oxy]benzoate + H2O <=> 6-Amino-6-deoxyfutalosine + L-Methionine + HCO3- (R10667, EC 2.5.1.120). Catalysed by aminodeoxyfutalosine synthase: SBI_06076.
Dehypoxanthine futalosine <=> Cyclic dehypoxanthine futalosine. Dehypoxanthine futalosine + S-Adenosyl-L-methionine <=> Cyclic dehypoxanthine futalosine + 5'-Deoxyadenosine + L-Methionine (R08588, EC 1.21.98.1). Catalysed by cyclic dehypoxanthinyl futalosine synthase: SBI_06092.
Cyclic dehypoxanthine futalosine <=> 1,4-Dihydroxy-6-naphthoate. Cyclic dehypoxanthine futalosine <=> 1,4-Dihydroxy-6-naphthoate + Glycerone (R08589, EC 4.1.99.29). Catalysed by 5,8-dihydroxy-2-naphthoate synthase: SBI_04916.
Menaquinone <=> Menaquinol. Menaquinone + H+ + NADH <=> Menaquinol + NAD+ (R02964, EC 1.6.5.2). Catalysed by NAD(P)H dehydrogenase (quinone): SBI_06849; NAD(P)H dehydrogenase (quinone): SBI_00208, SBI_01411, SBI_06886; NAD(P)H dehydrogenase (quinone): SBI_03094, SBI_03973, SBI_06124, SBI_09567.
6-Amino-6-deoxyfutalosine <=> Futalosine. 6-Amino-6-deoxyfutalosine + H2O <=> Futalosine + Ammonia (R10695, EC 3.5.4.40). Catalysed by aminodeoxyfutalosine deaminase: add1 (SBI_03435).
Futalosine <=> Dehypoxanthine futalosine. Futalosine + H2O <=> Dehypoxanthine futalosine + Hypoxanthine (R08587, EC 3.2.2.26). Catalysed by futalosine hydrolase: SBI_04915.
Phenazine-1-carboxylate <=> 1-Hydroxyphenazine. Phenazine-1-carboxylate + NADH + Oxygen + H+ <=> 1-Hydroxyphenazine + NAD+ + CO2 + H2O (R11578, EC 1.14.13.218). Catalysed by 5-methylphenazine-1-carboxylate 1-monooxygenase: SBI_01059.
2,3-Dihydroxybenzoate <=> Enterochelin. 6 ATP + 3 2,3-Dihydroxybenzoate + 3 L-Serine <=> Enterochelin + 6 AMP + 6 Diphosphate (R07644, EC 6.3.2.14). Catalysed by L-serine---[L-seryl-carrier protein] ligase: SBI_09312.
Phylloquinol <=> Phylloquinone. Phylloquinone + NADH + H+ <=> Phylloquinol + NAD+ (R03816, EC 1.6.5.2). Catalysed by NAD(P)H dehydrogenase (quinone): SBI_06849; NAD(P)H dehydrogenase (quinone): SBI_00208, SBI_01411, SBI_06886; NAD(P)H dehydrogenase (quinone): SBI_03094, SBI_03973, SBI_06124, SBI_09567.
Diacetyl <=> (S)-Acetoin. Diacetyl + NADH + H+ <=> (S)-Acetoin + NAD+ (R09078, EC 1.1.1.304). Catalysed by meso-butanediol dehydrogenase / (S,S)-butanediol dehydrogenase / diacetyl reductase: SBI_04380.
L-Valine <=> 3-Methyl-2-oxobutanoic acid. L-Valine + Pyruvate <=> 3-Methyl-2-oxobutanoic acid + L-Alanine (R01215, EC 2.6.1.66). Catalysed by alanine-synthesizing transaminase: SBI_00903, SBI_04238.
L-Valine <=> 3-Methyl-2-oxobutanoic acid. L-Valine + H2O + NAD+ <=> 3-Methyl-2-oxobutanoic acid + Ammonia + NADH + H+ (R01434, EC 1.4.1.23). Catalysed by valine dehydrogenase (NAD+): SBI_05732.
2-Oxoglutarate <=> Succinyl-CoA. 2 Reduced ferredoxin + Succinyl-CoA + CO2 + 2 H+ <=> 2 Oxidized ferredoxin + 2-Oxoglutarate + CoA (R01197, EC 1.2.7.11, 1.2.7.3). Catalysed by 2-oxoglutarate/2-oxoacid ferredoxin oxidoreductase subunit alpha: SBI_06127; 2-oxoglutarate/2-oxoacid ferredoxin oxidoreductase subunit beta: SBI_06126.
2-Oxoglutarate <=> Succinyl-CoA. 2-Oxoglutarate + CoA + NAD+ <=> Succinyl-CoA + CO2 + NADH + H+ (R08549, EC 1.2.1.105). Catalysed by dihydrolipoyl dehydrogenase: lpdA1, lpdA2, lpdA3; multifunctional 2-oxoglutarate metabolism enzyme: kgd (SBI_03883).
L-Glutamate <=> 2-Oxoglutarate. 2 L-Glutamate + NADP+ <=> L-Glutamine + 2-Oxoglutarate + NADPH + H+ (R00114, EC 1.4.1.13). Catalysed by glutamate synthase (NADPH) large chain: gltB (SBI_07946); glutamate synthase (NADPH) small chain: gltD (SBI_07947), SBI_09043.
L-Glutamate <=> L-Glutamyl 5-phosphate. ATP + L-Glutamate <=> ADP + L-Glutamyl 5-phosphate (R00239, EC 2.7.2.11). Catalysed by glutamate 5-kinase: SBI_07129.
L-Glutamate <=> N-Acetyl-L-glutamate. Acetyl-CoA + L-Glutamate <=> CoA + N-Acetyl-L-glutamate (R00259, EC 2.3.1.1). Catalysed by amino-acid N-acetyltransferase: SBI_05952; glutamate N-acetyltransferase / amino-acid N-acetyltransferase: argJ (SBI_02489), SBI_04336; N-acetylglutamate synthase: SBI_04095.
N-Acetyl-L-glutamate <=> N-Acetyl-L-glutamate 5-phosphate. ATP + N-Acetyl-L-glutamate <=> ADP + N-Acetyl-L-glutamate 5-phosphate (R02649, EC 2.7.2.8). Catalysed by acetylglutamate kinase: argB (SBI_02488).
L-Glutamate + L-Aspartate 4-semialdehyde <=> 2-Oxoglutarate + L-2,4-Diaminobutanoate (R06977, EC 2.6.1.76). Catalysed by diaminobutyrate-2-oxoglutarate transaminase: ectB (SBI_08132).
Links L-2,4-Diaminobutanoate and 1,3-Diaminopropane. L-2,4-Diaminobutanoate <=> 1,3-Diaminopropane + CO2 (R07650, EC 4.1.1.86). Catalysed by L-2,4-diaminobutyrate decarboxylase: SBI_06456, SBI_07966.
Uroporphyrinogen I <=> Coproporphyrinogen I. Uroporphyrinogen I <=> Coproporphyrinogen I + 4 CO2 (R04972, EC 4.1.1.37). Catalysed by uroporphyrinogen decarboxylase: hemE.
Coproporphyrinogen III <=> Coproporphyrin III. Coproporphyrinogen III + 3 Oxygen <=> Coproporphyrin III + 3 Hydrogen peroxide (R04178, EC 1.3.3.15). Catalysed by protoporphyrinogen/coproporphyrinogen III oxidase: SBI_01550.
Protoporphyrin <=> Magnesium protoporphyrin. ATP + Protoporphyrin + Magnesium cation + H2O <=> ADP + Orthophosphate + Magnesium protoporphyrin + 2 H+ (R03877, EC 6.6.1.1). Catalysed by magnesium chelatase subunit D: chlI (SBI_08143).
Heme <=> Heme O. Heme + H2O + trans,trans-Farnesyl diphosphate <=> Heme O + Diphosphate (R07411, EC 2.5.1.141). Catalysed by heme o synthase: ctaB (SBI_08041).
Heme O <=> Heme A. Heme O + H2O + 2 Acceptor <=> Heme A + 2 Reduced acceptor (R07412, EC 1.17.99.9). Catalysed by heme a synthase: ctaA (SBI_08044).
Heme <=> Biliverdin. Heme + 6 Reduced ferredoxin + 3 Oxygen + 6 H+ <=> Biliverdin + Fe2+ + CO + 6 Oxidized ferredoxin + 3 H2O (R11579, EC 1.14.15.20). Catalysed by heme oxygenase (biliverdin-producing, ferredoxin): SBI_05872.
3-Phospho-D-glycerate <=> 3-Phospho-D-glyceroyl phosphate. ATP + 3-Phospho-D-glycerate <=> ADP + 3-Phospho-D-glyceroyl phosphate (R01512, EC 2.7.2.3). Catalysed by phosphoglycerate kinase: pgk (SBI_08030).
3-Phospho-D-glycerate <=> 3-Phosphonooxypyruvate. 3-Phospho-D-glycerate + NAD+ <=> 3-Phosphonooxypyruvate + NADH + H+ (R01513, EC 1.1.1.95). Catalysed by D-3-phosphoglycerate dehydrogenase / 2-oxoglutarate reductase: serA (SBI_03554), SBI_03999.
L-Serine <=> Pyruvate. L-Serine <=> Pyruvate + Ammonia (R00220, EC 4.3.1.17, 4.3.1.19). Catalysed by L-serine dehydratase: sdaA (SBI_03617), SBI_09899; threonine dehydratase: SBI_00883, SBI_04273.
L-Serine <=> O-Phospho-L-serine. O-Phospho-L-serine + H2O <=> L-Serine + Orthophosphate (R00582, EC 3.1.3.3). Catalysed by phosphoserine phosphatase: SBI_05339, SBI_08189.
O-Phospho-L-serine <=> 3-Phosphonooxypyruvate. O-Phospho-L-serine + 2-Oxoglutarate <=> 3-Phosphonooxypyruvate + L-Glutamate (R04173, EC 2.6.1.52). Catalysed by phosphoserine aminotransferase: serC (SBI_04890).
L-Serine <=> L-Cysteine. L-Serine + Hydrogen sulfide <=> L-Cysteine + H2O (R00891, EC 4.2.1.22). Catalysed by cystathionine beta-synthase: SBI_04548.
L-Serine <=> L-Cystathionine. L-Serine + L-Homocysteine <=> L-Cystathionine + H2O (R01290, EC 4.2.1.22). Catalysed by cystathionine beta-synthase: SBI_04548.
L-Cystathionine <=> L-Cysteine. L-Cystathionine + H2O <=> L-Cysteine + Ammonia + 2-Oxobutanoate (R01001, EC 4.4.1.1). Catalysed by cystathionine gamma-lyase: SBI_05334.
L-Cystathionine <=> L-Homocysteine. L-Cystathionine + H2O <=> L-Homocysteine + Ammonia + Pyruvate (R01286, EC 4.4.1.13). Catalysed by cysteine-S-conjugate beta-lyase: SBI_00446, SBI_06888.
L-Homocysteine <=> L-Methionine. 5-Methyltetrahydrofolate + L-Homocysteine <=> Tetrahydrofolate + L-Methionine (R00946, EC 2.1.1.13). Catalysed by 5-methyltetrahydrofolate--homocysteine methyltransferase: SBI_08468.
2-(2'-Methylthio)ethylmalic acid <=> 3-(2'-Methylthio)ethylmalic acid (R08620, EC 4.2.1.170). Catalysed by 3-isopropylmalate/(R)-2-methylmalate dehydratase large subunit: leuC.
2-Oxo-5-methylthiopentanoic acid <=> Homomethionine. 2-Oxo-5-methylthiopentanoic acid + L-Amino acid <=> Homomethionine + 2-Oxo acid (R08622, EC 2.6.1.-). Catalysed by branched-chain amino acid aminotransferase: SBI_02425, SBI_03530.
L-Homocysteine <=> L-Methionine. 5-Methyltetrahydropteroyltri-L-glutamate + L-Homocysteine <=> Tetrahydropteroyltri-L-glutamate + L-Methionine (R04405, EC 2.1.1.14). Catalysed by 5-methyltetrahydropteroyltriglutamate--homocysteine methyltransferase: SBI_01266.
L-Homocysteine <=> L-Methionine. S-Methyl-L-methionine + L-Homocysteine <=> 2 L-Methionine (R11063, EC 2.1.1.10). Catalysed by homocysteine S-methyltransferase: mmuM (SBI_03220).
D-Glycerate <=> 2-Phospho-D-glycerate. D-Glycerate + ATP <=> 2-Phospho-D-glycerate + ADP (R08572, EC 2.7.1.165). Catalysed by glycerate 2-kinase: SBI_01819, SBI_02842.
2-Phospho-D-glycerate <=> Phosphoenolpyruvate. 2-Phospho-D-glycerate <=> Phosphoenolpyruvate + H2O (R00658, EC 4.2.1.11). Catalysed by enolase 1/2/3: eno (SBI_04562).
2-Phospho-D-glycerate <=> 3-Phospho-D-glycerate (R01518, EC 5.4.2.11). Catalysed by 2,3-bisphosphoglycerate-dependent phosphoglycerate mutase: gpmA (SBI_05003).
Ammonia <=> L-Glutamine. L-Glutamine + H2O <=> L-Glutamate + Ammonia (R00256, EC 3.5.1.2, 6.3.5.5). Catalysed by glutaminase: SBI_03951; carbamoyl-phosphate synthase large subunit: carB; carbamoyl-phosphate synthase small subunit: carA; phosphoribosylformylglycinamidine synthase subunit PurQ / glutaminase: SBI_05725.
L-Proline <=> (S)-1-Pyrroline-5-carboxylate. L-Proline + NAD+ <=> (S)-1-Pyrroline-5-carboxylate + NADH + H+ (R01248, EC 1.5.1.2). Catalysed by pyrroline-5-carboxylate reductase: SBI_05995.
L-Proline <=> (S)-1-Pyrroline-5-carboxylate. L-Proline + NADP+ <=> (S)-1-Pyrroline-5-carboxylate + NADPH + H+ (R01251, EC 1.5.1.2). Catalysed by pyrroline-5-carboxylate reductase: SBI_05995.
L-Proline <=> (S)-1-Pyrroline-5-carboxylate. L-Proline + Quinone <=> (S)-1-Pyrroline-5-carboxylate + Hydroquinone (R01253, EC 1.5.5.2). Catalysed by proline dehydrogenase: SBI_00188, SBI_03535.

Name of this pathway: Biosynthesis of secondary metabolites - Streptomyces bingchenggensis
KEGG pathway sbh01110
